EMBL GEMs Clostridium phoceensis GD3: Transport, extracellular
Organism: Clostridium phoceensis GD3
33 reactions and 17 genes.
The model file names no subsystems; reactions are grouped by the subsystem or pathway that their identifiers have in BiGG, VMH, KEGG or MetaCyc, so a group may be only a fragment of its pathway.

reaction | equation | compartment | EC | gene rule | PMID
ACALDt: Acetaldehyde reversible transport | Acetaldehyde [extracellular space] <=> Acetaldehyde [cytosol] | several | - | none (spontaneous) | -
AKGt2r: 2 oxoglutarate reversible transport via symport | 2-Oxoglutarate [extracellular space] + H+ [extracellular space] <=> 2-Oxoglutarate [cytosol] + H+ [cytosol] | several | - | WP_082203670.1 | -
ALAt2r: L alanine reversible transport via proton symport | L-Alanine [extracellular space] + H+ [extracellular space] <=> L-Alanine [cytosol] + H+ [cytosol] | several | - | WP_050622806.1 or WP_050623461.1 or WP_050624675.1 | -
ALAt4: Alanine-Sodium symporter | L-Alanine [extracellular space] + Sodium [extracellular space] => L-Alanine [cytosol] + Sodium [cytosol] | several | - | WP_050623461.1 | -
ARAB_Dt: D arabinose reversible transport | D Arabinose [extracellular space] <=> D Arabinose [cytosol] | several | - | - | -
BUTt2r: Butyrate transport via proton symport, reversible | Butyrate (n-C4:0) [extracellular space] + H+ [extracellular space] <=> Butyrate (n-C4:0) [cytosol] + H+ [cytosol] | several | - | - | -
BZt: Benzoate transport (diffusion) | Benzoate [extracellular space] <=> Benzoate [cytosol] | several | - | none (spontaneous) | -
CADVt: Lysine/Cadaverine antiporter | 1,5-Diaminopentane [cytosol] + H+ [extracellular space] + L-Lysine [extracellular space] => H+ [cytosol] + L-Lysine [cytosol] + 1,5-Diaminopentane [extracellular space] | several | - | - | -
CHLt2: Choline transport via proton symport | Choline [extracellular space] + H+ [extracellular space] <=> Choline [cytosol] + H+ [cytosol] | several | - | - | -
CO2t: CO2 transporter via diffusion | CO2 [extracellular space] <=> CO2 [cytosol] | several | - | none (spontaneous) | -
DRIBabc: Deoxyribose transport via ABC system | ATP [cytosol] + H2O [cytosol] + Deoxyribose [extracellular space] => ADP [cytosol] + H+ [cytosol] + Phosphate [cytosol] + Deoxyribose [cytosol] | several | - | - | -
FUCt: L-fucose transport via proton symport | L-Fucose [extracellular space] + H+ [extracellular space] <=> L-Fucose [cytosol] + H+ [cytosol] | several | - | - | -
GLYCLTt2r: Glycolate transport via proton symport, reversible | Glycolate [extracellular space] + H+ [extracellular space] <=> Glycolate [cytosol] + H+ [cytosol] | several | - | - | -
GLYt2r: Glycine reversible transport via proton symport | Glycine [extracellular space] + H+ [extracellular space] <=> Glycine [cytosol] + H+ [cytosol] | several | - | WP_050623461.1 | -
H2Ot: H2O transport via diffusion | H2O [extracellular space] <=> H2O [cytosol] | several | - | none (spontaneous) | -
H2St | Hydrogen sulfide [extracellular space] <=> Hydrogen sulfide [cytosol] | several | - | none (spontaneous) | -
Kt2r: Potassium reversible transport  via proton symport | H+ [extracellular space] + Potassium [extracellular space] => H+ [cytosol] + Potassium [cytosol] | several | - | WP_050622634.1 or WP_050623913.1 or (WP_050623913.1 and WP_050623949.1) | -
MELIBt2: Melibiose transport in via symport | H+ [extracellular space] + Melibiose [extracellular space] => H+ [cytosol] + Melibiose [cytosol] | several | - | - | -
NAt3_1: Sodium proton antiporter  HNA is 11 | Sodium [cytosol] + H+ [extracellular space] => H+ [cytosol] + Sodium [extracellular space] | several | - | WP_050624714.1 | -
NH4t: Ammonia reversible transport | Ammonium [extracellular space] <=> Ammonium [cytosol] | several | - | WP_050624052.1 (can also be spontaneous) | -
O2t: O2 transport  diffusion | O2 [extracellular space] <=> O2 [cytosol] | several | - | none (spontaneous) | -
PIt2r: Phosphate reversible transport via symport | H+ [extracellular space] + Phosphate [extracellular space] <=> H+ [cytosol] + Phosphate [cytosol] | several | - | WP_050622885.1 | -
PNTOt4: Pantothenate sodium symporter | Sodium [extracellular space] + (R)-Pantothenate [extracellular space] <=> Sodium [cytosol] + (R)-Pantothenate [cytosol] | several | - | WP_082203569.1 | -
PROt2r: L proline reversible transport via proton symport | H+ [extracellular space] + L-Proline [extracellular space] <=> H+ [cytosol] + L-Proline [cytosol] | several | - | WP_050622927.1 or WP_050623592.1 | -
PROt4: Na+/Proline-L symporter | Sodium [extracellular space] + L-Proline [extracellular space] => Sodium [cytosol] + L-Proline [cytosol] | several | - | WP_050622927.1 or WP_050624062.1 | -
PTRCORNt7: Putrescine/ornithine antiporter | Ornithine [cytosol] + Putrescine [extracellular space] <=> Putrescine [cytosol] + Ornithine [extracellular space] | several | - | WP_050624616.1 | -
PYDXNtr: Pyridoxine transport via diffusion | Pyridoxine [extracellular space] <=> Pyridoxine [cytosol] | several | - | - | -
SERt4: L-serine via sodium symport | Sodium [extracellular space] + L-Serine [extracellular space] => Sodium [cytosol] + L-Serine [cytosol] | several | - | WP_050623436.1 | -
SPMDt3: Spermidine transport out via proton antiport | Spermidine [cytosol] + H+ [extracellular space] => H+ [cytosol] + Spermidine [extracellular space] | several | - | - | -
SUCCt2r: Succinate transport via proton symport | H+ [extracellular space] + Succinate [extracellular space] <=> H+ [cytosol] + Succinate [cytosol] | several | - | WP_082203670.1 | -
THRt4: L-threonine  via sodium symport | Sodium [extracellular space] + L-Threonine [extracellular space] => Sodium [cytosol] + L-Threonine [cytosol] | several | - | WP_050623436.1 | -
URAt: Uracil transport via facilated diffusion | Uracil [extracellular space] <=> Uracil [cytosol] | several | - | WP_050623727.1 | -
UREAt: Urea transport via facilitate diffusion | Urea [extracellular space] <=> Urea [cytosol] | several | - | - | -

Genes: WP_082203670.1, WP_050622806.1, WP_050623461.1, WP_050624675.1, WP_050622634.1, WP_050623913.1, WP_050623949.1, WP_050624714.1, WP_050624052.1, WP_050622885.1, WP_082203569.1, WP_050622927.1, WP_050623592.1, WP_050624062.1, WP_050624616.1, WP_050623436.1, WP_050623727.1